Heme synthesis in Escherichia coli KTE114
Subsystem of AGORA2 Escherichia coli KTE114, a genome-scale metabolic model of Escherichia coli KTE114, version 2.01. It holds 9 reactions and 8 genes.

1. Ferrochelatase, Cytosol (FCLTc)
   Fe2+ + Protoporphyrin → 2 H+ + Protoheme  (cytosol)
   Genes: WC5_RS09645

2. Heme O synthase (HEMEOS), EC 2.5.1.-
   Farnesyl diphosphate + H2O + Protoheme → Heme O + Diphosphate  (cytosol)
   Genes: WC5_RS09875

3. glutamate-1-semialdehyde aminotransferase (G1SAT), EC 5.4.3.8
   L-Glutamate 1-semialdehyde ⇌ 5-Amino-4-oxopentanoate  (cytosol)
   Genes: WC5_RS11105

4. Porphobilinogen Synthase (PPBNGS), EC 4.2.1.24
   2 5-Amino-4-oxopentanoate → 2 H2O + H+ + Porphobilinogen  (cytosol)
   Genes: WC5_RS10150

5. Hydroxymethylbilane Synthase (HMBS), EC 2.5.1.61, 4.3.1.8
   H2O + 4 Porphobilinogen → Hydroxymethylbilane + 4 Ammonium  (cytosol)
   Genes: WC5_RS14600

6. Uroporphyrinogen-Iii Synthase (UPP3S), EC 4.2.1.75
   Hydroxymethylbilane → H2O + Uroporphyrinogen III  (cytosol)
   Genes: WC5_RS14605

7. Uroporphyrinogen Decarboxylase (Uroporphyrinogen Iii) (UPPDC1), EC 4.1.1.37
   4 H+ + Uroporphyrinogen III → 4 CO2 + Coproporphyrinogen III  (cytosol)
   Genes: WC5_RS16190

8. Coproporphyrinogen Oxidase (O2 Required) (CPPPGO), EC 1.3.3.3
   Coproporphyrinogen III + 2 H+ + O2 → 2 CO2 + 2 H2O + Protoporphyrinogen IX  (cytosol)
   Genes: WC5_RS00940

9. uroporphyrinogen decarboxylase (uroporphyrinogen I) (UPPDC2b), EC 4.1.1.37
   UroporphyrinogenI + 4 H+ → 4 CO2 + Coproporphyrinogen I  (cytosol)
   Genes: WC5_RS16190